One subsystem of The Consensus Genome-Scale Metabolic Model of Yeast (hongzhonglu/digital_cell_course), a genome-scale metabolic model of Saccharomyces cerevisiae S288C: 23 reactions and 25 genes.

1. alanyl-tRNA synthetase, EC 6.1.1.7
   ATP + L-alanine + tRNA(Ala) => Ala-tRNA(Ala) + AMP + diphosphate  (cytoplasm)
   Genes: ALA1
   Evidence: PMID 7761427
   KEGG R03038; MetaNetX MNXR107903

2. arginyl-tRNA synthetase, EC 6.1.1.19
   ATP + L-arginine + tRNA(Arg) => AMP + Arg-tRNA(Arg) + diphosphate  (cytoplasm)
   Genes: YDR341C
   KEGG R03646; MetaNetX MNXR95950

3. Asparaginyl-tRNA synthetase, EC 6.1.1.22
   ATP + L-asparagine + tRNA(Asn) => AMP + Asn-tRNA(Asn) + diphosphate  (cytoplasm)
   Genes: DED81
   Evidence: PMID 9605503
   KEGG R03648; MetaNetX MNXR96064

4. Aspartyl-tRNA synthetase, EC 6.1.1.12
   ATP + L-aspartate + tRNA(Asp) => AMP + Asp-tRNA(Asp) + diphosphate  (cytoplasm)
   Genes: DPS1
   Evidence: PMID 3902099
   KEGG R05577; MetaNetX MNXR96101

5. cysteinyl-tRNA synthetase, EC 6.1.1.16
   ATP + L-cysteine + tRNA(Cys) => AMP + Cys-tRNA(Cys) + diphosphate  (cytoplasm)
   Genes: CRS1
   Evidence: PMID 9523015
   KEGG R03650; MetaNetX MNXR97018

6. glutaminyl-tRNA synthetase, EC 6.1.1.18
   ATP + L-glutamine + tRNA(Gln) => AMP + diphosphate + Gln-tRNA(Gln)  (cytoplasm)
   Genes: GLN4
   Evidence: PMID 2991203
   KEGG R03652; MetaNetX MNXR100257

7. glutamyl-tRNA synthetase, EC 6.1.1.17
   ATP + L-glutamate + tRNA(Glu) => AMP + diphosphate + Glu-tRNA(Glu)  (cytoplasm)
   Genes: GUS1
   KEGG R05578; MetaNetX MNXR100295

8. glycyl-tRNA synthetase, EC 6.1.1.14
   ATP + L-glycine + tRNA(Gly) => AMP + diphosphate + Gly-tRNA(Gly)  (cytoplasm)
   Genes: GRS1 or GRS2
   Evidence: PMID 10874035
   KEGG R03654; MetaNetX MNXR100365

9. histidyl-tRNA synthetase, EC 6.1.1.21
   ATP + L-histidine + tRNA(His) => AMP + diphosphate + His-tRNA(His)  (cytoplasm)
   Genes: HTS1
   Evidence: PMID 1459448
   KEGG R03655; MetaNetX MNXR100643

10. isoleucyl-tRNA synthetase, EC 6.1.1.5
   ATP + L-isoleucine + tRNA(Ile) => AMP + diphosphate + Ile-tRNA(Ile)  (cytoplasm)
   Genes: ILS1
   Evidence: PMID 7619074
   KEGG R03656; MetaNetX MNXR100820

11. leucyl-tRNA synthetase, EC 6.1.1.4
   ATP + L-leucine + tRNA(Leu) => AMP + diphosphate + Leu-tRNA(Leu)  (cytoplasm)
   Genes: CDC60
   Evidence: PMID 9742237
   KEGG R03657; MetaNetX MNXR101053

12. lysyl-tRNA synthetase, EC 6.1.1.6
   ATP + L-lysine + tRNA(Lys) => AMP + diphosphate + Lys-tRNA(Lys)  (cytoplasm)
   Genes: KRS1
   Evidence: PMID 2903861
   KEGG R03658; MetaNetX MNXR101264

13. methionyl-tRNA synthetase, EC 6.1.1.10
   ATP + L-methionine + tRNA(Met) => AMP + diphosphate + Met-tRNA(Met)  (cytoplasm)
   Genes: MES1
   Evidence: PMID 6304034
   KEGG R03659; MetaNetX MNXR101488

14. phenylalanyl-tRNA synthetase, EC 6.1.1.20
   ATP + L-phenylalanine + tRNA(Phe) => AMP + diphosphate + Phe-tRNA(Phe)  (cytoplasm)
   Genes: FRS2 and FRS1
   Evidence: PMID 3049607
   KEGG R03660; MetaNetX MNXR102634

15. prolyl-tRNA synthetase, EC 6.1.1.15
   ATP + L-proline + tRNA(Pro) => AMP + diphosphate + Pro-tRNA(Pro)  (cytoplasm)
   Genes: YHR020W
   KEGG R03661; MetaNetX MNXR103208
   Note: model.S(601,719) curated (PR #222)

16. seryl-tRNA synthetase, EC 6.1.1.11
   ATP + L-serine + tRNA(Ser) => AMP + diphosphate + Ser-tRNA(Ser)  (cytoplasm)
   Genes: SES1 or DIA4
   Evidence: PMID 3031581
   KEGG R03662; MetaNetX MNXR104350

17. threonyl-tRNA synthetase, EC 6.1.1.3
   ATP + L-threonine + tRNA(Thr) => AMP + diphosphate + Thr-tRNA(Thr)  (cytoplasm)
   Genes: THS1
   Evidence: PMID 2995918
   KEGG R03663; MetaNetX MNXR104848

18. tryptophanyl-tRNA synthetase, EC 6.1.1.2
   ATP + L-tryptophan + tRNA(Trp) => AMP + diphosphate + Trp-tRNA(Trp)  (cytoplasm)
   Genes: WRS1
   Evidence: PMID 9046085
   KEGG R03664; MetaNetX MNXR104948

19. tryptophanyl-tRNA synthetase, EC 6.1.1.2
   ATP + L-tryptophan + tRNA(Trp) => AMP + diphosphate + Trp-tRNA(Trp)  (mitochondrion)
   Genes: MSW1
   Evidence: PMID 2999114
   KEGG R03664; MetaNetX MNXR104948

20. tyrosyl-tRNA synthetase, EC 6.1.1.1
   ATP + L-tyrosine + tRNA(Tyr) => AMP + diphosphate + Tyr-tRNA(Tyr)  (cytoplasm)
   Genes: TYS1
   Evidence: PMID 8509419
   KEGG R02918; MetaNetX MNXR105001

21. valyl-tRNA synthetase, EC 6.1.1.9
   ATP + L-valine + tRNA(Val) => AMP + diphosphate + Val-tRNA(Val)  (cytoplasm)
   Genes: VAS1
   Evidence: PMID 3294828
   KEGG R03665; MetaNetX MNXR105186

22. valyl-tRNA synthetase, EC 6.1.1.9
   ATP + L-valine + tRNA(Val) => AMP + diphosphate + Val-tRNA(Val)  (mitochondrion)
   Genes: VAS1
   Evidence: PMID 3294828
   KEGG R03665; MetaNetX MNXR105186

23. L-proline:tRNA(Pro) ligase (AMP-forming), EC 6.1.1.15
   ATP + L-proline + tRNA(Pro) => AMP + diphosphate + Pro-tRNA(Pro)  (mitochondrion)
   Genes: AIM10
   KEGG R03661; MetaNetX MNXR103208
   Note: added after new annotation (PR #142)

Subsystem: tRNA metabolism